Glutamate Metabolism in Escherichia coli str. K-12 substr. MG1655
Subsystem of galaerobicNH4 (SBRG/MetPath), a genome-scale metabolic model of Escherichia coli str. K-12 substr. MG1655. It holds 6 reactions and 11 genes.

1. Glutaminase, EC 1.4.1.13, 1.4.7.1, 3.5.1.2
   L-Glutamine + H2O -> L-Glutamate + Ammonium  (periplasm)
   Genes: ansB [b2957]

2. Glutamine synthetase, EC 6.3.1.2
   ATP + L-Glutamate + Ammonium -> ADP + L-Glutamine + H+ + Phosphate  (cytosol)
   Genes: glnA [b3870] or puuA [b1297]

3. Glutaminase, EC 1.4.1.13, 1.4.7.1, 3.5.1.2
   L-Glutamine + H2O -> L-Glutamate + Ammonium  (cytosol)
   Genes: pabB [b1812] or glsA [b0485] or glsB [b1524]

4. Glutamate Decarboxylase, EC 4.1.1.15
   L-Glutamate + H+ -> 4-Aminobutanoate + CO2  (cytosol)
   Genes: gadA [b3517] or gadB [b1493]

5. Glutamate dehydrogenase (NADP), EC 1.4.1.13, 1.4.1.3, 1.4.1.4
   L-Glutamate + H2O + Nicotinamide adenine dinucleotide phosphate <-> 2-Oxoglutarate + H+ + Nicotinamide adenine dinucleotide phosphate - reduced + Ammonium  (cytosol)
   Genes: gdhA [b1761]

6. Glutamate synthase (NADPH), EC 1.4.1.13
   2-Oxoglutarate + L-Glutamine + H+ + Nicotinamide adenine dinucleotide phosphate - reduced -> 2 L-Glutamate + Nicotinamide adenine dinucleotide phosphate  (cytosol)
   Genes: gltB [b3212] and gltD [b3213]